One subsystem of AGORA2 Helicobacter pylori NQ4076, a genome-scale metabolic model of Helicobacter pylori NQ4076, version 2.01: 16 reactions and 7 genes.
Reactions are grouped by the subsystem they have in other AGORA2 strains.

1. (R)-2,3-Dihydroxy-3-methylpentanoate:NADP+ oxidoreductase, EC 1.1.1.86
   (R)-2,3-Dihydroxy-3-methylpentanoate + Nicotinamide adenine dinucleotide phosphate ⇌ (R)-3-Hydroxy-3-methyl-2-oxopentanoate + proton + Nicotinamide adenine dinucleotide phosphate - reduced  (cytoplasm)
   Genes: WP_001207767.1 or DV70_RS04260 or WP_001207767.1 or DV70_RS04260
   MetaNetX MNXR83171

2. (S)-2-Aceto-2-hydroxybutanoate isomerase, EC 1.1.1.86, 5.4.99.3
   (S)-2-Aceto-2-hydroxybutanoate ⇌ (R)-3-Hydroxy-3-methyl-2-oxopentanoate  (cytoplasm)
   Genes: WP_001207767.1 or DV70_RS04260 or DV70_RS04260 or WP_001207767.1
   MetaNetX MNXR76597

3. Isoleucine Transaminase, EC 2.6.1.42
   2-Oxoglutarate + L-isoleucine ⇌ 3-methyl-2-oxopentanoate + L-glutamate  (cytoplasm)
   Genes: DV70_RS09635
   Rhea 24804; KEGG R02199; MetaNetX MNXR96228

4. 2-oxoisovalerate dehydrogenase (acylating; 3-methyl-2-oxopentanoate), EC 1.2.1.25
   3-methyl-2-oxopentanoate + Coenzyme A + Nicotinamide adenine dinucleotide → 2-methylbutanoyl-CoA(4-) + Carbon dioxide + Nicotinamide adenine dinucleotide - reduced  (cytoplasm)
   MetaNetX MNXR79602

5. Leucine Transaminase, EC 2.6.1.42, 2.6.1.6, 2.6.1.67
   2-Oxoglutarate + L-leucine ⇌ 4-methyl-2-oxopentanoate + L-glutamate  (cytoplasm)
   Genes: DV70_RS09635
   Rhea 18324; KEGG R01090; MetaNetX MNXR96229

6. 2-oxoisovalerate dehydrogenase (acylating; 4-methyl-2-oxopentaoate), EC 1.2.1.25
   4-methyl-2-oxopentanoate + Coenzyme A + Nicotinamide adenine dinucleotide ⇌ Carbon dioxide + Isovaleryl-CoA + Nicotinamide adenine dinucleotide - reduced  (cytoplasm)
   MetaNetX MNXR3955

7. Valine Transaminase, EC 2.6.1.42, 2.6.1.6
   2-Oxoglutarate + L-valine ⇌ 3-methyl-2-oxobutanoate + L-glutamate  (cytoplasm)
   Genes: DV70_RS09635
   KEGG R01214; MetaNetX MNXR96230

8. ketol-acid reductoisomerase (2,3-dihydroxy-3-methylbutanoate), EC 1.1.1.86
   (R)-2,3-Dihydroxy-3-methylbutanoate + Nicotinamide adenine dinucleotide phosphate ⇌ (S)-2-Acetolactate + proton + Nicotinamide adenine dinucleotide phosphate - reduced  (cytoplasm)
   Genes: DV70_RS04260 or WP_001207767.1 or DV70_RS04260 or WP_001207767.1
   MetaNetX MNXR69294

9. 2-Acetolactate pyruvate-lyase (carboxylating), EC 2.2.1.6
   (S)-2-Acetolactate + Thiamine diphosphate ⇌ Hydroxy ethyl Thiamin diphosphate + Pyruvate  (cytoplasm)
   Genes: WP_001232634.1
   MetaNetX MNXR70454

10. (S)-2-Aceto-2-hydroxybutanoate pyruvate-lyase (carboxylating), EC 2.2.1.6
   2-Oxobutanoate + Hydroxy ethyl Thiamin diphosphate ⇌ (S)-2-Aceto-2-hydroxybutanoate + Thiamine diphosphate  (cytoplasm)
   Genes: WP_001232634.1
   MetaNetX MNXR79679

11. pyruvatethiamin diphosphate acetaldehydetransferase, EC 2.2.1.6
   proton + Pyruvate + Thiamine diphosphate → Carbon dioxide + Hydroxy ethyl Thiamin diphosphate  (cytoplasm)
   Genes: WP_001232634.1
   MetaNetX MNXR73600

12. acetolactate synthase, EC 2.2.1.6
   proton + 2 Pyruvate → (S)-2-Acetolactate + Carbon dioxide  (cytoplasm)
   Genes: WP_001232634.1
   MetaNetX MNXR68259

13. (S)-2-Acetolactate isomerase, EC 5.4.99.3, 1.1.1.86
   (S)-2-Acetolactate ⇌ 2-Oxo-3-hydroxyisovalerate  (cytoplasm)
   Genes: DV70_RS04260 or WP_001207767.1
   MetaNetX MNXR74397

14. ketol-acid reductoisomerase (2,3-dihydroxy-3-methylbutanoate), EC 1.1.1.86
   (R)-2,3-Dihydroxy-3-methylbutanoate + Nicotinamide adenine dinucleotide phosphate ⇌ 2-Oxo-3-hydroxyisovalerate + proton + Nicotinamide adenine dinucleotide phosphate - reduced  (cytoplasm)
   Genes: WP_001207767.1 or DV70_RS04260 or WP_001207767.1 or DV70_RS04260
   MetaNetX MNXR74267

15. 2-Methylacetyl-CoA thiolase, EC 2.3.1.16
   2-methylacetoacetyl-CoA(4-) + Coenzyme A → Acetyl-CoA + Propanoyl-CoA  (cytoplasm)
   Genes: DV70_RS05890
   MetaNetX MNXR342

16. 3-oxoacid CoA-transferase (Succinyl-CoA: acetoacetate), EC 2.8.3.5
   Acetoacetate + Succinyl-CoA ⇌ Acetoacetyl-CoA + Succinate  (cytoplasm)
   Genes: DV70_RS05900 or DV70_RS05895
   MetaNetX MNXR3946

Genes: WP_001207767.1, DV70_RS04260, WP_001232634.1, DV70_RS09635, DV70_RS05890, DV70_RS05900, DV70_RS05895

Subsystem: Valine, leucine, and isoleucine metabolism